A KEGG organism pathway
Organism: Planctellipticum variicoloris (Prokaryotes > Bacteria > Planctomycetota > Planctellipticum) (part 4 of 6)
Derived from the reference map by orthology, which does not show that the pathway is active here.

Reaction sequence 60
4. 3-Deoxy-D-manno-octulosonate <=> CMP-3-deoxy-D-manno-octulosonate. CTP + 3-Deoxy-D-manno-octulosonate <=> Diphosphate + CMP-3-deoxy-D-manno-octulosonate (R03351, EC 2.7.7.38). Catalysed by 3-deoxy-manno-octulosonate cytidylyltransferase (CMP-KDO synthetase): kdsB (SH412_001419).

Reaction sequence 61 (genes listed for only part of it)
1. Sedoheptulose 7-phosphate <=> D-glycero-beta-D-manno-Heptose 7-phosphate (R05645, EC 5.3.1.28). Catalysed by D-sedoheptulose 7-phosphate isomerase: SH412_001869, SH412_003995.
2. D-glycero-beta-D-manno-Heptose 7-phosphate <=> D-glycero-beta-D-manno-Heptose 1,7-bisphosphate. ATP + D-glycero-beta-D-manno-Heptose 7-phosphate <=> ADP + D-glycero-beta-D-manno-Heptose 1,7-bisphosphate (R05646, EC 2.7.1.167). Catalysed by D-beta-D-heptose 7-phosphate kinase / D-beta-D-heptose 1-phosphate adenosyltransferase: rfaE2 (SH412_004390).
3. D-glycero-beta-D-manno-Heptose 1,7-bisphosphate <=> D-glycero-beta-D-manno-Heptose 1-phosphate. Reaction R05647. No gene is listed for this step.
4. D-glycero-beta-D-manno-Heptose 1-phosphate <=> ADP-D-glycero-beta-D-manno-heptose. ATP + D-glycero-beta-D-manno-Heptose 1-phosphate <=> Diphosphate + ADP-D-glycero-beta-D-manno-heptose (R05644, EC 2.7.7.70). Catalysed by D-beta-D-heptose 7-phosphate kinase / D-beta-D-heptose 1-phosphate adenosyltransferase: rfaE2.
5. ADP-D-glycero-beta-D-manno-heptose <=> ADP-L-glycero-beta-D-manno-heptose. Reaction R05176. No gene is listed for this step.

Reaction sequence 62 (genes listed for only part of it)
1. Tetrahydrofolate <=> 5,10-Methylenetetrahydrofolate. Reaction R00945 (SH412_002644), as in step 1 of reaction sequence 47.
2. 5,10-Methylenetetrahydrofolate <=> 5,10-Methenyltetrahydrofolate. 5,10-Methylenetetrahydrofolate + NADP+ <=> 5,10-Methenyltetrahydrofolate + NADPH (R01220, EC 1.5.1.5). Catalysed by methylenetetrahydrofolate/methylenetetrahydromethanopterin dehydrogenase (NADP+): SH412_003218; methylenetetrahydrofolate dehydrogenase (NADP+) / methenyltetrahydrofolate cyclohydrolase: folD (SH412_000702).
3. 5,10-Methenyltetrahydrofolate <=> 10-Formyltetrahydrofolate. 5,10-Methenyltetrahydrofolate + H2O <=> 10-Formyltetrahydrofolate + H+ (R01655, EC 3.5.4.9). Catalysed by methylenetetrahydrofolate dehydrogenase (NADP+) / methenyltetrahydrofolate cyclohydrolase: folD.
4. 10-Formyltetrahydrofolate <=> Tetrahydrofolate. Reaction R00943. No gene is listed for this step.

Reaction sequence 63
1. Phosphoenolpyruvate <=> Oxaloacetate. Reaction R00345 (ppc), as in step 3 of reaction sequence 36.
2. Oxaloacetate <=> L-Aspartate. L-Aspartate + 2-Oxoglutarate <=> Oxaloacetate + L-Glutamate (R00355, EC 2.6.1.1). Catalysed by aspartate aminotransferase: SH412_001469.
3. L-Aspartate <=> Oxaloacetate. Reaction R00355 (SH412_001469), as in step 2 of reaction sequence 63.
4. Oxaloacetate <=> Phosphoenolpyruvate. ATP + Oxaloacetate <=> ADP + Phosphoenolpyruvate + CO2 (R00341, EC 4.1.1.49). Catalysed by phosphoenolpyruvate carboxykinase (ATP): pckA (SH412_001842).

Reaction sequence 64 (genes listed for only part of it)
1. Pyruvate <=> (R)-2-Methylmalate. Reaction R07399. No gene is listed for this step.
2. (R)-2-Methylmalate <=> 2-Methylmaleate. (R)-2-Methylmalate <=> 2-Methylmaleate + H2O (R03896, EC 4.2.1.35). Catalysed by 3-isopropylmalate/(R)-2-methylmalate dehydratase large subunit: leuC; 3-isopropylmalate/(R)-2-methylmalate dehydratase small subunit: leuD.
3. 2-Methylmaleate <=> D-erythro-3-Methylmalate. 2-Methylmaleate + H2O <=> D-erythro-3-Methylmalate (R03898, EC 4.2.1.35). Catalysed by 3-isopropylmalate/(R)-2-methylmalate dehydratase large subunit: leuC; 3-isopropylmalate/(R)-2-methylmalate dehydratase small subunit: leuD.
4. D-erythro-3-Methylmalate <=> 2-Oxobutanoate. 2-Oxobutanoate + CO2 + NADH + H+ <=> D-erythro-3-Methylmalate + NAD+ (R00994, EC 1.1.1.85). Catalysed by 3-isopropylmalate dehydrogenase: leuB.

Reaction sequence 65 (genes listed for only part of it)
1. D-Galactose <=> alpha-D-Galactose (R10619, EC 5.1.3.3). Catalysed by aldose 1-epimerase: SH412_000279, SH412_005495.
2. alpha-D-Galactose <=> alpha-D-Galactose 1-phosphate. Reaction R01092. No gene is listed for this step.
3. alpha-D-Galactose 1-phosphate + UDP-glucose <=> UDP-alpha-D-galactose + D-Glucose 1-phosphate. UDP-glucose + alpha-D-Galactose 1-phosphate <=> D-Glucose 1-phosphate + UDP-alpha-D-galactose (R00955, EC 2.7.7.12). Catalysed by UDPglucose--hexose-1-phosphate uridylyltransferase: SH412_001512.
4. UDP-alpha-D-galactose <=> UDP-glucose. UDP-glucose <=> UDP-alpha-D-galactose (R00291, EC 5.1.3.2). Catalysed by UDP-glucose 4-epimerase: SH412_000268, SH412_004409.

Reaction sequence 66 (genes listed for only part of it)
1. D-Glucose 1-phosphate <=> dTDP-glucose. dTTP + D-Glucose 1-phosphate <=> Diphosphate + dTDP-glucose (R02328, EC 2.7.7.24). Catalysed by glucose-1-phosphate thymidylyltransferase: rfbA (SH412_002544).
2. dTDP-glucose <=> dTDP-4-oxo-6-deoxy-D-glucose. dTDP-glucose <=> dTDP-4-oxo-6-deoxy-D-glucose + H2O (R06513, EC 4.2.1.46). Catalysed by dTDP-glucose 4,6-dehydratase: rfbB (SH412_002545).
3. dTDP-4-oxo-6-deoxy-D-glucose <=> dTDP-4-dehydro-beta-L-rhamnose. Reaction R06514. No gene is listed for this step.
4. dTDP-4-dehydro-beta-L-rhamnose <=> dTDP-L-rhamnose. dTDP-L-rhamnose + NADP+ <=> dTDP-4-dehydro-beta-L-rhamnose + NADPH + H+ (R02777, EC 1.1.1.133). Catalysed by dTDP-4-dehydrorhamnose reductase: SH412_000530.

Reaction sequence 67 (genes listed for only part of it)
1. Betaine <=> N,N-Dimethylglycine. Reaction R13016. No gene is listed for this step.
2. N,N-Dimethylglycine <=> Sarcosine. Reaction R01564 or R01565 or R13028. No gene is listed for this step.
3. Sarcosine <=> Glycine. Sarcosine + H2O + Oxygen <=> Glycine + Formaldehyde + Hydrogen peroxide (R00610, EC 1.5.3.1). Catalysed by sarcosine oxidase: solA (SH412_004281).
4. Glycine <=> L-Serine. Reaction R00945 (SH412_002644), as in step 1 of reaction sequence 47.
5. L-Serine <=> Pyruvate. L-Serine <=> Pyruvate + Ammonia (R00220, EC 4.3.1.19). Catalysed by threonine dehydratase: ilvA (SH412_001831), SH412_002593.

Reaction sequence 68 (genes listed for only part of it)
1. Hydroxyproline <=> cis-4-Hydroxy-D-proline (R03296, EC 5.1.1.8). Catalysed by 4-hydroxyproline epimerase: SH412_003449.
2. cis-4-Hydroxy-D-proline <=> 1-Pyrroline-4-hydroxy-2-carboxylate. Reaction R11428. No gene is listed for this step.
3. 1-Pyrroline-4-hydroxy-2-carboxylate <=> 2,5-Dioxopentanoate. 1-Pyrroline-4-hydroxy-2-carboxylate + H2O <=> 2,5-Dioxopentanoate + Ammonia (R02280, EC 3.5.4.22). Catalysed by 1-pyrroline-4-hydroxy-2-carboxylate deaminase: SH412_003448.
4. 2,5-Dioxopentanoate <=> 2-Oxoglutarate. 2,5-Dioxopentanoate + NADP+ + H2O <=> 2-Oxoglutarate + NADPH + H+ (R00264, EC 1.2.1.26, 1.2.1.3). Catalysed by aldehyde dehydrogenase (NAD+): SH412_004133, SH412_004626; 2,5-dioxopentanoate dehydrogenase: SH412_000632.

Reaction sequence 69
1. Starch <=> D-Glucose 1-phosphate. Starch + Orthophosphate <=> Amylose + D-Glucose 1-phosphate (R02111, EC 2.4.1.1). Catalysed by glycogen phosphorylase: glgP (SH412_000081); 4-alpha-glucanotransferase: malQ (SH412_001496); 4-alpha-glucanotransferase: SH412_001472.
2. D-Glucose 1-phosphate <=> D-Glucose 6-phosphate (R08639, EC 5.4.2.2). Catalysed by phosphoglucomutase: SH412_001564, pgm (SH412_001733); phosphomannomutase / phosphoglucomutase: SH412_004659.

Reaction sequence 70 (genes listed for only part of it)
1. GMP <=> Guanosine. GMP + H2O <=> Guanosine + Orthophosphate (R01227, EC 3.1.3.5). Catalysed by 5'-nucleotidase: SH412_005237; 5'/3'-nucleotidase: surE (SH412_005457).
2. Guanosine <=> Guanine. Guanosine + Orthophosphate <=> Guanine + alpha-D-Ribose 1-phosphate (R02147, EC 2.4.2.1). Catalysed by purine-nucleoside phosphorylase: SH412_002916.
3. Guanine <=> Xanthine. Reaction R01676. No gene is listed for this step.
4. Xanthine <=> Urate. Reaction R02103 or R02107. No gene is listed for this step.

Further reactions
3-Oxohexanoyl-CoA <=> Butanoyl-CoA + Acetyl-CoA. Acetyl-CoA + Butanoyl-CoA <=> CoA + 3-Oxohexanoyl-CoA (R01177, EC 2.3.1.9). Catalysed by acetyl-CoA C-acetyltransferase: SH412_005387.
Acetoacetyl-CoA <=> Acetyl-CoA. 2 Acetyl-CoA <=> CoA + Acetoacetyl-CoA (R00238, EC 2.3.1.9). Catalysed by acetyl-CoA C-acetyltransferase: SH412_005387.
Catechol <=> 2-Hydroxymuconate semialdehyde. Catechol + Oxygen <=> 2-Hydroxymuconate semialdehyde (R00816, EC 1.13.11.2). Catalysed by catechol 2,3-dioxygenase: SH412_005438.
4-Methylcatechol <=> 2-Hydroxy-5-methyl-cis,cis-muconic semialdehyde. 4-Methylcatechol + Oxygen <=> 2-Hydroxy-5-methyl-cis,cis-muconic semialdehyde (R05295, EC 1.13.11.2). Catalysed by catechol 2,3-dioxygenase: SH412_005438.
2-Oxoglutarate <=> L-Glutamate. L-Glutamate + NADP+ + H2O <=> 2-Oxoglutarate + Ammonia + NADPH + H+ (R00248, EC 1.4.1.13, 1.4.1.3). Catalysed by glutamate dehydrogenase (NAD(P)+): SH412_003201; glutamate synthase (NADPH) small chain: SH412_001461.
D-Erythrose 4-phosphate + Glycerone phosphate <=> Sedoheptulose 1,7-bisphosphate. Sedoheptulose 1,7-bisphosphate <=> Glycerone phosphate + D-Erythrose 4-phosphate (R01829, EC 4.1.2.13). Catalysed by fructose-bisphosphate aldolase, class II: fbaA.
5'-Methylthioadenosine <=> 5-Methylthio-D-ribose. 5'-Methylthioadenosine + H2O <=> Adenine + 5-Methylthio-D-ribose (R01401, EC 3.2.2.9). Catalysed by adenosylhomocysteine nucleosidase: SH412_000823.
S-Methyl-5-thio-D-ribose 1-phosphate <=> S-Methyl-5-thio-D-ribulose 1-phosphate (R04420, EC 5.3.1.23). Catalysed by methylthioribose-1-phosphate isomerase: mtnA (SH412_000165).
Uroporphyrinogen III <=> Precorrin 2. 2 S-Adenosyl-L-methionine + Uroporphyrinogen III <=> 2 S-Adenosyl-L-homocysteine + Precorrin 2 (R03194, EC 2.1.1.107). Catalysed by uroporphyrinogen III methyltransferase / synthase: cobA.
gamma-Tocopherol <=> alpha-Tocopherol. S-Adenosyl-L-methionine + gamma-Tocopherol <=> S-Adenosyl-L-homocysteine + alpha-Tocopherol (R07236, EC 2.1.1.95). Catalysed by tocopherol O-methyltransferase: SH412_005372.
delta-Tocopherol <=> beta-Tocopherol. delta-Tocopherol + S-Adenosyl-L-methionine <=> beta-Tocopherol + S-Adenosyl-L-homocysteine (R07504, EC 2.1.1.95). Catalysed by tocopherol O-methyltransferase: SH412_005372.
gamma-Tocotrienol <=> alpha-Tocotrienol. S-Adenosyl-L-methionine + gamma-Tocotrienol <=> S-Adenosyl-L-homocysteine + alpha-Tocotrienol (R10491, EC 2.1.1.95). Catalysed by tocopherol O-methyltransferase: SH412_005372.
delta-Tocotrienol <=> beta-Tocotrienol. S-Adenosyl-L-methionine + delta-Tocotrienol <=> S-Adenosyl-L-homocysteine + beta-Tocotrienol (R10492, EC 2.1.1.95). Catalysed by tocopherol O-methyltransferase: SH412_005372.
trans-Anhydromevalonate 5-phosphate <=> Isopentenyl phosphate. trans-Anhydromevalonate 5-phosphate <=> Isopentenyl phosphate + CO2 (R12895, EC 4.1.1.126). Catalysed by flavin prenyltransferase: SH412_003128.
(S)-2-Hydroxyglutarate <=> 2-Oxoglutarate. (S)-2-Hydroxyglutarate + Quinone <=> 2-Oxoglutarate + Hydroquinone (R12217, EC 1.1.5.13). Catalysed by (S)-2-hydroxyglutarate dehydrogenase: lhgO (SH412_001881).
(1R,6R)-6-Hydroxy-2-succinylcyclohexa-2,4-diene-1-carboxylate <=> 2-Succinylbenzoate. 2-Succinylbenzoate + H2O <=> (1R,6R)-6-Hydroxy-2-succinylcyclohexa-2,4-diene-1-carboxylate (R04031, EC 4.2.1.113). Catalysed by o-succinylbenzoate synthase: menC (SH412_003652).
L-2-Aminoadipate <=> 2-Oxoadipate. L-2-Aminoadipate + 2-Oxoglutarate <=> 2-Oxoadipate + L-Glutamate (R01939, EC 2.6.1.39). Catalysed by 2-aminoadipate transaminase: SH412_002041.
Glycolate + Oxygen <=> Glyoxylate + Hydrogen peroxide (R00475, EC 1.1.3.15). Catalysed by glycolate dehydrogenase FAD-linked subunit: SH412_002512, SH412_004138; glycolate dehydrogenase FAD-binding subunit: SH412_002513; glycolate dehydrogenase iron-sulfur subunit: SH412_002514, SH412_004136.
Glyoxylate + L-Glutamate <=> 2-Oxoglutarate + Glycine. Glycine + 2-Oxoglutarate <=> Glyoxylate + L-Glutamate (R00372, EC 2.6.1.44, 2.6.1.-). Catalysed by alanine-glyoxylate transaminase / serine-glyoxylate transaminase / serine-pyruvate transaminase: SH412_004183; 2-aminoadipate transaminase: SH412_002041.
Glyoxylate <=> Glycine. L-Alanine + Glyoxylate <=> Pyruvate + Glycine (R00369, EC 2.6.1.44, 2.6.1.-). Catalysed by alanine-glyoxylate transaminase / serine-glyoxylate transaminase / serine-pyruvate transaminase: SH412_004183; 2-aminoadipate transaminase: SH412_002041.
D-Ribulose 1-phosphate <=> Glycerone phosphate. D-Ribulose 1-phosphate <=> Glycerone phosphate + Glycolaldehyde (R12696, EC 4.1.2.17). Catalysed by L-fuculose-phosphate aldolase: SH412_005421.
Demethylmenaquinol <=> Menaquinol. Demethylmenaquinol + S-Adenosyl-L-methionine <=> Menaquinol + S-Adenosyl-L-homocysteine (R09736, EC 2.1.1.163). Catalysed by demethylmenaquinone methyltransferase / 2-methoxy-6-polyprenyl-1,4-benzoquinol methylase: ubiE (SH412_003127).
4-Hydroxybenzoate + all-trans-Polyprenyl diphosphate <=> 4-Hydroxy-3-polyprenylbenzoate. all-trans-Polyprenyl diphosphate + 4-Hydroxybenzoate <=> 4-Hydroxy-3-polyprenylbenzoate + Diphosphate (R05000, EC 2.5.1.39). Catalysed by 4-hydroxybenzoate polyprenyltransferase: ubiA (SH412_000185).
4-Hydroxy-3-polyprenylbenzoate <=> 2-Polyprenylphenol. 2-Polyprenylphenol + CO2 <=> 4-Hydroxy-3-polyprenylbenzoate (R04985, EC 4.1.1.98). Catalysed by 4-hydroxy-3-polyprenylbenzoate decarboxylase: SH412_003126, SH412_004611; flavin prenyltransferase: SH412_003128.
2-Methoxy-6-all-trans-polyprenyl-1,4-benzoquinol <=> 5-Methoxy-2-methyl-3-(all-trans-polyprenyl)benzene-1,4-diol. S-Adenosyl-L-methionine + 2-Methoxy-6-all-trans-polyprenyl-1,4-benzoquinol <=> S-Adenosyl-L-homocysteine + 5-Methoxy-2-methyl-3-(all-trans-polyprenyl)benzene-1,4-diol (R09737, EC 2.1.1.201). Catalysed by demethylmenaquinone methyltransferase / 2-methoxy-6-polyprenyl-1,4-benzoquinol methylase: ubiE.
D-Xylulose <=> D-Xylulose 5-phosphate. ATP + D-Xylulose <=> ADP + D-Xylulose 5-phosphate (R01639, EC 2.7.1.17). Catalysed by xylulokinase: xylB (SH412_005580).
N-Succinyl-2-L-amino-6-oxoheptanedioate <=> N-Succinyl-LL-2,6-diaminoheptanedioate. N-Succinyl-LL-2,6-diaminoheptanedioate + 2-Oxoglutarate <=> N-Succinyl-2-L-amino-6-oxoheptanedioate + L-Glutamate (R04475, EC 2.6.1.17). Catalysed by acetylornithine/N-succinyldiaminopimelate aminotransferase: SH412_000089.
Cob(II)yrinate a,c diamide <=> Adenosyl cobyrinate a,c diamide. 2 ATP + 2 Cob(II)yrinate a,c diamide + [Reduced NADPH---hemoprotein reductase] <=> 2 Triphosphate + 2 Adenosyl cobyrinate a,c diamide + [Oxidized NADPH---hemoprotein reductase] (R12184, EC 2.5.1.17). Catalysed by cob(I)alamin adenosyltransferase: SH412_004000.
Tetracycline <=> Chlortetracycline. Tetracycline + FADH2 + Cl- + Oxygen + H+ <=> Chlortetracycline + FAD + 2 H2O (R11478, EC 1.14.19.49). Catalysed by tetracycline 7-halogenase / FADH2 O2-dependent halogenase: SH412_004361.
Phenylacetic acid <=> Phenylacetyl-CoA. ATP + Phenylacetic acid + CoA <=> AMP + Diphosphate + Phenylacetyl-CoA (R02539, EC 6.2.1.30). Catalysed by phenylacetate-CoA ligase: SH412_000577.
(Z)-But-2-ene-1,2,3-tricarboxylate <=> (2S,3R)-3-Hydroxybutane-1,2,3-tricarboxylate. (2S,3R)-3-Hydroxybutane-1,2,3-tricarboxylate <=> (Z)-But-2-ene-1,2,3-tricarboxylate + H2O (R04425, EC 4.2.1.99). Catalysed by aconitate hydratase A / 2-methylisocitrate dehydratase: acnA.
L-Leucine <=> 4-Methyl-2-oxopentanoate. L-Leucine + 2-Oxoglutarate <=> 4-Methyl-2-oxopentanoate + L-Glutamate (R01090, EC 2.6.1.42). Catalysed by branched-chain amino acid aminotransferase: SH412_001769, ilvE, SH412_004089.
4-Methyl-2-oxopentanoate + Thiamin diphosphate <=> 3-Methyl-1-hydroxybutyl-ThPP + CO2 (R07601, EC 1.2.4.4). Catalysed by 2-oxoisovalerate dehydrogenase E1 component: SH412_005079.
3-Methyl-1-hydroxybutyl-ThPP + Enzyme N6-(lipoyl)lysine <=> [Dihydrolipoyllysine-residue (2-methylpropanoyl)transferase] S-(3-methylbutanoyl)dihydrolipoyllysine + Thiamin diphosphate (R07602, EC 1.2.4.4). Catalysed by 2-oxoisovalerate dehydrogenase E1 component: SH412_005079.
Isopenicillin N <=> Penicillin N (R04147, EC 5.1.1.17). Catalysed by isopenicillin-N epimerase: SH412_001124.
CO2 <=> Formylmethanofuran. Formylmethanofuran + 2 Oxidized ferredoxin + H2O <=> Methanofuran + 2 Reduced ferredoxin + CO2 + 2 H+ (R03015, EC 1.2.7.12). Catalysed by formylmethanofuran dehydrogenase subunit A: SH412_000759; formylmethanofuran dehydrogenase subunit B: SH412_003361; formylmethanofuran dehydrogenase subunit C: SH412_000568.
Formylmethanofuran <=> 5-Formyl-5,6,7,8-tetrahydromethanopterin. Formylmethanofuran + 5,6,7,8-Tetrahydromethanopterin <=> Methanofuran + 5-Formyl-5,6,7,8-tetrahydromethanopterin (R03390, EC 2.3.1.101). Catalysed by formylmethanofuran--tetrahydromethanopterin N-formyltransferase: fhcD (SH412_001346), fhcD (SH412_001659).
5-Formyl-5,6,7,8-tetrahydromethanopterin <=> 5,10-Methenyltetrahydromethanopterin. 5,10-Methenyltetrahydromethanopterin + H2O <=> 5-Formyl-5,6,7,8-tetrahydromethanopterin + H+ (R03464, EC 3.5.4.27). Catalysed by methenyltetrahydromethanopterin cyclohydrolase: mch (SH412_003487).
N-Acetyl-L-citrulline <=> L-Citrulline. N-Acetyl-L-citrulline + H2O <=> Acetate + L-Citrulline (R09107, EC 3.5.1.16). Catalysed by acetylornithine deacetylase: SH412_000594, SH412_001358.
Anthraniloyl-CoA <=> 2-Methylquinolin-4-ol. Anthraniloyl-CoA + 2 Malonyl-CoA <=> 2-Methylquinolin-4-ol + 3 CO2 + 3 CoA (R12049, EC 2.3.1.-). Catalysed by acyl carrier protein: acpP (SH412_003336), SH412_003386.
Indoleglycerol phosphate <=> Indole. Indoleglycerol phosphate <=> Indole + D-Glyceraldehyde 3-phosphate (R02340, EC 4.2.1.20). Catalysed by tryptophan synthase alpha chain: trpA; tryptophan synthase beta chain: trpB.
Hydroxylamine <=> Nitrite. Hydroxylamine + H2O + 4 Ferricytochrome c <=> Nitrite + 4 Ferrocytochrome c + 5 H+ (R10164, EC 1.7.2.6). Catalysed by hydroxylamine dehydrogenase: SH412_000825.
Acetate <=> Acetyl-CoA. ATP + Acetate + CoA <=> AMP + Diphosphate + Acetyl-CoA (R00235, EC 6.2.1.1). Catalysed by acetyl-CoA synthetase: acs (SH412_001030).
L-Gulonate <=> L-Gulono-1,4-lactone. L-Gulono-1,4-lactone + H2O <=> L-Gulonate (R02933, EC 3.1.1.17). Catalysed by gluconolactonase: SH412_000029, SH412_000110, SH412_000143, SH412_002079, SH412_005574, SH412_005658.
5,10-Methylenetetrahydrofolate <=> 5-Methyltetrahydrofolate. 5-Methyltetrahydrofolate + NAD+ <=> 5,10-Methylenetetrahydrofolate + NADH + H+ (R07168, EC 1.5.1.54). Catalysed by methylenetetrahydrofolate reductase (NADH): metF (SH412_000060).
2-Oxo-3-hydroxy-4-phosphobutanoate <=> O-Phospho-4-hydroxy-L-threonine. O-Phospho-4-hydroxy-L-threonine + 2-Oxoglutarate <=> 2-Oxo-3-hydroxy-4-phosphobutanoate + L-Glutamate (R05085, EC 2.6.1.52). Catalysed by phosphoserine aminotransferase: serC.
3-Amino-2-oxopropyl phosphate <=> Pyridoxine phosphate. 3-Amino-2-oxopropyl phosphate + 1-Deoxy-D-xylulose 5-phosphate <=> Pyridoxine phosphate + Orthophosphate + 2 H2O (R05838, EC 2.6.99.2). Catalysed by pyridoxine 5-phosphate synthase: SH412_005640.
Pyridoxine phosphate <=> Pyridoxal phosphate. Pyridoxine phosphate + Oxygen <=> Hydrogen peroxide + Pyridoxal phosphate (R00278, EC 1.4.3.5). Catalysed by pyridoxamine 5'-phosphate oxidase: SH412_004215.
IMP <=> Inosine. IMP + H2O <=> Inosine + Orthophosphate (R01126, EC 3.1.3.5). Catalysed by 5'-nucleotidase: SH412_005237; 5'/3'-nucleotidase: surE.
AMP <=> Adenosine. AMP + H2O <=> Adenosine + Orthophosphate (R00183, EC 3.1.3.5). Catalysed by 5'-nucleotidase: SH412_005237; 5'/3'-nucleotidase: surE.
Inosine <=> Hypoxanthine. Inosine + Orthophosphate <=> Hypoxanthine + alpha-D-Ribose 1-phosphate (R01863, EC 2.4.2.1). Catalysed by purine-nucleoside phosphorylase: SH412_002916.
Thiamin monophosphate <=> Thiamine. Thiamin monophosphate + H2O <=> Thiamine + Orthophosphate (R02135, EC 3.1.3.100). Catalysed by ribosome biogenesis GTPase / thiamine phosphate phosphatase: rsgA (SH412_000226).
2-trans,6-trans-Farnesal <=> Farnesoic acid. 2-trans,6-trans-Farnesal + NAD+ + H2O <=> Farnesoic acid + NADH + H+ (R08146, EC 1.2.1.3). Catalysed by aldehyde dehydrogenase (NAD+): SH412_004133, SH412_004626.
L-Threonine <=> 2-Oxobutanoate. L-Threonine <=> 2-Oxobutanoate + Ammonia (R00996, EC 4.3.1.19). Catalysed by threonine dehydratase: ilvA, SH412_002593.
S-Adenosyl-L-homocysteine <=> S-Ribosyl-L-homocysteine. S-Adenosyl-L-homocysteine + H2O <=> S-Ribosyl-L-homocysteine + Adenine (R00194, EC 3.2.2.9). Catalysed by adenosylhomocysteine nucleosidase: SH412_000823.
7,8-Dihydroneopterin 3'-triphosphate <=> 6-Pyruvoyltetrahydropterin. 7,8-Dihydroneopterin 3'-triphosphate <=> 6-Pyruvoyltetrahydropterin + Triphosphate (R04286, EC 4.2.3.12). Catalysed by 6-pyruvoyltetrahydropterin/6-carboxytetrahydropterin synthase: SH412_002723, SH412_005166.
(2R)-O-Phospho-3-sulfolactate <=> (2R)-3-Sulfolactate. (2R)-O-Phospho-3-sulfolactate + H2O <=> (2R)-3-Sulfolactate + Orthophosphate (R05789, EC 3.1.3.71). Catalysed by 2-phosphosulfolactate phosphatase: SH412_002329.
(2R)-3-Sulfolactate <=> 3-Sulfopyruvate. (2R)-3-Sulfolactate + NAD+ <=> 3-Sulfopyruvate + NADH + H+ (R07136, EC 1.1.1.37). Catalysed by malate dehydrogenase: SH412_004584.
O-Phospho-L-homoserine <=> L-Threonine. O-Phospho-L-homoserine + H2O <=> L-Threonine + Orthophosphate (R01466, EC 4.2.3.1). Catalysed by threonine synthase: SH412_001315, thrC (SH412_004447).
L-Ribulose 5-phosphate <=> D-Xylulose 5-phosphate (R05850, EC 5.1.3.4). Catalysed by L-ribulose-5-phosphate 4-epimerase: SH412_003112.
D-Galacturonate <=> D-Tagaturonate (R01983, EC 5.3.1.12). Catalysed by glucuronate isomerase: SH412_003504.
3-Aminopropanal <=> beta-Alanine. 3-Aminopropanal + NAD+ + H2O <=> beta-Alanine + NADH + H+ (R00904, EC 1.2.1.3). Catalysed by aldehyde dehydrogenase (NAD+): SH412_004133, SH412_004626.
8-Amino-7-(carboxyamino)nonanoate <=> Dethiobiotin. 8-Amino-7-(carboxyamino)nonanoate + ATP <=> Dethiobiotin + ADP + Orthophosphate (R12934, EC 6.3.3.3). Catalysed by dethiobiotin synthetase: bioD.
UDP-N-acetyl-alpha-D-glucosamine <=> UDP-N-acetyl-2-amino-2-deoxy-D-glucuronate. UDP-N-acetyl-alpha-D-glucosamine + 2 NAD+ + H2O <=> UDP-N-acetyl-2-amino-2-deoxy-D-glucuronate + 2 NADH + 2 H+ (R00421, EC 1.1.1.136). Catalysed by UDP-N-acetyl-D-glucosamine dehydrogenase: SH412_005533.
UDP-N-acetyl-2-amino-2-deoxy-D-glucuronate <=> UDP-2-acetamido-2-deoxy-alpha-D-ribo-hex-3-uluronate. UDP-N-acetyl-2-amino-2-deoxy-D-glucuronate + NAD+ <=> UDP-2-acetamido-2-deoxy-alpha-D-ribo-hex-3-uluronate + NADH + H+ (R10140, EC 1.1.1.335). Catalysed by UDP-N-acetyl-2-amino-2-deoxyglucuronate dehydrogenase: SH412_004455.
Decaprenol phosphate + UDP-N-acetyl-D-glucosamine <=> GlcNAc-pyrophosphoryldecaprenol. UDP-N-acetyl-D-glucosamine + Decaprenol phosphate <=> UMP + GlcNAc-pyrophosphoryldecaprenol (R12075, EC 2.7.8.35). Catalysed by UDP-GlcNAc:undecaprenyl-phosphate/decaprenyl-phosphate GlcNAc-1-phosphate transferase: SH412_000628, SH412_003315.
GDP-mannose <=> GDP-4-dehydro-6-deoxy-D-mannose. GDP-mannose <=> GDP-4-dehydro-6-deoxy-D-mannose + H2O (R00888, EC 4.2.1.47). Catalysed by GDPmannose 4,6-dehydratase: SH412_000602.
N-Acetyl-alpha-D-galactosamine 1-phosphate <=> UDP-N-acetyl-D-galactosamine. UTP + N-Acetyl-alpha-D-galactosamine 1-phosphate <=> Diphosphate + UDP-N-acetyl-D-galactosamine (R10183, EC 2.7.7.83). Catalysed by UDP-N-acetylglucosamine/UDP-N-acetylgalactosamine diphosphorylase: SH412_004905.
1D-myo-Inositol 3-phosphate <=> myo-Inositol. 1D-myo-Inositol 3-phosphate + H2O <=> myo-Inositol + Orthophosphate (R01187, EC 3.1.3.25). Catalysed by myo-inositol-1(or 4)-monophosphatase: SH412_002527.
N4-Acetylaminobutanal <=> 4-Acetamidobutanoate. N4-Acetylaminobutanal + NAD+ + H2O <=> 4-Acetamidobutanoate + NADH + H+ (R05050, EC 1.2.1.3). Catalysed by aldehyde dehydrogenase (NAD+): SH412_004133, SH412_004626.
1-Acyl-sn-glycerol 3-phosphate <=> Phosphatidate. Phosphatidate + CoA <=> 1-Acyl-sn-glycerol 3-phosphate + Acyl-CoA (R02241, EC 2.3.1.51). Catalysed by 1-acyl-sn-glycerol-3-phosphate acyltransferase: SH412_001426.
Monodechloroaminopyrrolnitrin <=> Aminopyrrolnitrin. Monodechloroaminopyrrolnitrin + FADH2 + Cl- + Oxygen + H+ <=> Aminopyrrolnitrin + FAD + 2 H2O (R11106, EC 1.14.19.-). Catalysed by tetracycline 7-halogenase / FADH2 O2-dependent halogenase: SH412_004361.
D-Glucosamine 6-phosphate <=> N-Acetyl-D-glucosamine 6-phosphate. Acetyl-CoA + D-Glucosamine 6-phosphate <=> CoA + N-Acetyl-D-glucosamine 6-phosphate (R02058, EC 2.3.1.4). Catalysed by glucosamine-phosphate N-acetyltransferase: SH412_005106.
(S)-1-Pyrroline-5-carboxylate <=> L-Proline. L-Proline + NAD+ <=> (S)-1-Pyrroline-5-carboxylate + NADH + H+ (R01248, EC 1.5.1.2). Catalysed by pyrroline-5-carboxylate reductase: proC.
N(alpha)-Acetyl-L-2,4-diaminobutyrate <=> L-2,4-Diaminobutanoate. N(alpha)-Acetyl-L-2,4-diaminobutyrate + H2O <=> L-2,4-Diaminobutanoate + Acetate (R09801, EC 3.5.1.125). Catalysed by N2-acetyl-L-2,4-diaminobutanoate deacetylase: SH412_004336.
4-Amino-5-hydroxymethyl-2-methylpyrimidine diphosphate + 4-Methyl-5-(2-phosphooxyethyl)thiazole <=> Thiamin monophosphate. 4-Amino-5-hydroxymethyl-2-methylpyrimidine diphosphate + 4-Methyl-5-(2-phosphooxyethyl)thiazole <=> Diphosphate + Thiamin monophosphate (R03223, EC 2.5.1.3). Catalysed by thiamine-phosphate pyrophosphorylase: SH412_003964.
Sedoheptulose 7-phosphate <=> D-glycero-alpha-D-manno-Heptose 7-phosphate (R09769, EC 5.3.1.28). Catalysed by D-sedoheptulose 7-phosphate isomerase: SH412_001869, SH412_003995.
4-Aminobutanoate <=> Succinate semialdehyde. 4-Aminobutanoate + 2-Oxoglutarate <=> Succinate semialdehyde + L-Glutamate (R01648, EC 2.6.1.19). Catalysed by 4-aminobutyrate aminotransferase: SH412_000374.
alpha-D-Glucose 6-phosphate <=> D-Glucose 1-phosphate. D-Glucose 1-phosphate <=> alpha-D-Glucose 6-phosphate (R00959, EC 5.4.2.2). Catalysed by phosphoglucomutase: SH412_001564, pgm; phosphomannomutase / phosphoglucomutase: SH412_004659.
Phosphatidate <=> CDP-diacylglycerol. CTP + Phosphatidate <=> Diphosphate + CDP-diacylglycerol (R01799, EC 2.7.7.41). Catalysed by phosphatidate cytidylyltransferase: SH412_001171.
L-Arogenate <=> L-Phenylalanine. L-Arogenate <=> L-Phenylalanine + H2O + CO2 (R00691, EC 4.2.1.51). Catalysed by chorismate mutase / prephenate dehydratase: pheA.
UDP-glucuronate <=> UDP-D-xylose. UDP-glucuronate <=> UDP-D-xylose + CO2 (R01384, EC 4.1.1.35). Catalysed by UDP-glucuronate decarboxylase: SH412_002360.
L-Ornithine <=> Putrescine. L-Ornithine <=> Putrescine + CO2 (R00670, EC 4.1.1.17). Catalysed by ornithine decarboxylase: SH412_001793.
Nitrite <=> Ammonia. Ammonia + 3 NAD+ + 2 H2O <=> Nitrite + 3 NADH + 3 H+ (R00787, EC 1.7.1.15). Catalysed by nitrite reductase (NADH) large subunit: nirB (SH412_002164).
Thiosulfate <=> Tetrathionate. 2 Thiosulfate + 2 Ferricytochrome c <=> Tetrathionate + 2 Ferrocytochrome c (R00029, EC 1.8.2.2). Catalysed by thiosulfate dehydrogenase: SH412_004098.
UDP-N-acetyl-alpha-D-glucosamine <=> UDP-N-acetyl-D-mannosamine (R00420, EC 5.1.3.14). Catalysed by UDP-N-acetylglucosamine 2-epimerase (non-hydrolysing): wecB (SH412_004257).
Ubiquinone + NADH + H+ => Ubiquinol + NAD+. Ubiquinone + NADH + H+ + 4 H+ <=> Ubiquinol + NAD+ + 4 H+ (R11945, EC 7.1.1.2). Catalysed by NADH-quinone oxidoreductase subunit A: SH412_001409, SH412_004630; NADH-quinone oxidoreductase subunit B: SH412_003593; NADH-quinone oxidoreductase subunit C: SH412_001408, SH412_004632; NADH-quinone oxidoreductase subunit D: SH412_001407, SH412_004634; NADH-quinone oxidoreductase subunit E: SH412_004635; NADH-quinone oxidoreductase subunit F: nuoF (SH412_004638); NADH-quinone oxidoreductase subunit G: SH412_004640; NADH-quinone oxidoreductase subunit H: SH412_002382, nuoH (SH412_004641); NADH-quinone oxidoreductase subunit I: SH412_001411, SH412_004642; NADH-quinone oxidoreductase subunit J: SH412_002381, SH412_004643; NADH-quinone oxidoreductase subunit K: nuoK (SH412_002380), nuoK (SH412_004644); NADH-quinone oxidoreductase subunit L: nuoL (SH412_002379); NADH-quinone oxidoreductase subunit M: SH412_000524, SH412_002378, SH412_003908, SH412_004646; NADH-quinone oxidoreductase subunit N: SH412_002377, SH412_003909, SH412_004647; NAD(P)H-quinone oxidoreductase subunit 5: SH412_003907, nuoL (SH412_004645).
D-Ribose 5-phosphate <=> 5-Phospho-alpha-D-ribose 1-diphosphate. ATP + D-Ribose 5-phosphate <=> AMP + 5-Phospho-alpha-D-ribose 1-diphosphate (R01049, EC 2.7.6.1). Catalysed by ribose-phosphate pyrophosphokinase: SH412_000633, SH412_000727.
2-Oxoadipate <=> Glutaryl-CoA. 2-Oxoadipate + CoA + NAD+ <=> Glutaryl-CoA + CO2 + NADH + H+ (R01933, EC 1.2.1.-). Catalysed by dihydrolipoyl dehydrogenase: lpdA; 2-oxoglutarate dehydrogenase E2 component (dihydrolipoamide succinyltransferase): odhB.
Malonyl-[acyl-carrier protein] + Hexadecanoyl-[acp] <=> 3-Oxostearoyl-[acp]. Hexadecanoyl-[acp] + Malonyl-[acyl-carrier protein] <=> 3-Oxostearoyl-[acp] + Acyl-carrier protein + CO2 (R07762, EC 2.3.1.179). Catalysed by 3-oxoacyl-[acyl-carrier-protein] synthase II: SH412_001163, SH412_003172, fabF, SH412_005141.
3-Oxostearoyl-[acp] <=> (3R)-3-Hydroxyoctadecanoyl-[acyl-carrier protein]. 3-Oxostearoyl-[acp] + NADPH + H+ <=> (3R)-3-Hydroxyoctadecanoyl-[acyl-carrier protein] + NADP+ (R07763, EC 1.1.1.100). Catalysed by 3-oxoacyl-[acyl-carrier protein] reductase: SH412_002199, SH412_002755, SH412_003703, fabG, SH412_004106.
(3R)-3-Hydroxyoctadecanoyl-[acyl-carrier protein] <=> (2E)-Octadecenoyl-[acp]. (3R)-3-Hydroxyoctadecanoyl-[acyl-carrier protein] <=> (2E)-Octadecenoyl-[acp] + H2O (R07764, EC 2.3.1.-, 4.2.1.-). Catalysed by 3-hydroxyacyl-[acyl-carrier-protein] dehydratase: SH412_001233, SH412_003895, SH412_003898.
(2E)-Octadecenoyl-[acp] <=> Octadecanoyl-[acyl-carrier protein]. (2E)-Octadecenoyl-[acp] + NADH + H+ <=> Octadecanoyl-[acyl-carrier protein] + NAD+ (R07765, EC 1.3.1.9). Catalysed by enoyl-[acyl-carrier protein] reductase I: SH412_004394.
Octanoic acid <=> [Lipoyl-carrier protein E2]-N6-octanoyl-L-lysine. ATP + Octanoic acid + Lipoyl-carrier protein E2 <=> [Lipoyl-carrier protein E2]-N6-octanoyl-L-lysine + AMP + Diphosphate (R12429, EC 6.3.1.20). Catalysed by lipoate---protein ligase: SH412_001928.
Retinol <=> Retinal. Retinol + NAD+ <=> Retinal + NADH + H+ (R02124, EC 1.1.1.1). Catalysed by alcohol dehydrogenase, propanol-preferring: SH412_003350.
CoA <=> Acyl-carrier protein. CoA + Apo-[acyl-carrier protein] <=> Adenosine 3',5'-bisphosphate + Acyl-carrier protein (R01625, EC 2.7.8.7, 2.7.8.-). Catalysed by holo-[acyl-carrier protein] synthase: acpS (SH412_001441); 4'-phosphopantetheinyl transferase: SH412_004723.
Pantetheine 4'-phosphate <=> Dephospho-CoA. Dephospho-CoA + H2O <=> Pantetheine 4'-phosphate + AMP (R03036, EC 3.6.1.9). Catalysed by nucleoside triphosphate diphosphatase: mazG (SH412_001843).
3-Oxopropanoate <=> beta-Alanine. beta-Alanine + 2-Oxoglutarate <=> 3-Oxopropanoate + L-Glutamate (R00908, EC 2.6.1.19). Catalysed by 4-aminobutyrate aminotransferase: SH412_000374.
Propanoyl-CoA <=> Propanoyl phosphate. Propanoyl-CoA + Orthophosphate <=> Propanoyl phosphate + CoA (R00921, EC 2.3.1.8). Catalysed by putative phosphotransacetylase: pduL.
L-Glutamate <=> L-Glutamine. L-Glutamine + H2O <=> L-Glutamate + Ammonia (R00256, EC 3.5.1.2, 6.3.5.5). Catalysed by glutaminase: glsA (SH412_001889); carbamoyl-phosphate synthase large subunit: carB; carbamoyl-phosphate synthase small subunit: carA; phosphoribosylformylglycinamidine synthase subunit PurQ / glutaminase: SH412_000986.
2-Oxoglutarate <=> L-Glutamate. 2 L-Glutamate + NADP+ <=> L-Glutamine + 2-Oxoglutarate + NADPH + H+ (R00114, EC 1.4.1.13). Catalysed by glutamate synthase (NADPH) small chain: SH412_001461.
L-Glutamate <=> (S)-1-Pyrroline-5-carboxylate. (S)-1-Pyrroline-5-carboxylate + NAD+ + 2 H2O <=> L-Glutamate + NADH + H+ (R00707, EC 1.2.1.88). Catalysed by RHH-type transcriptional regulator, proline utilization regulon repressor / proline dehydrogenase / delta 1-pyrroline-5-carboxylate dehydrogenase: pruA.

Name of this pathway: Metabolic pathways - Planctellipticum variicoloris
KEGG pathway pvar01100
